# Fatty acid metabolism - Staphylococcus aureus subsp. aureus SA40 (CA-MRSA)
KEGG pathway saus01212
Organism: Staphylococcus aureus subsp. aureus SA40 (CA-MRSA) (Prokaryotes > Bacteria > Bacilli > Staphylococcus)
Derived from the reference map by orthology, which does not show that the pathway is active here.
Class: Pathway map

Fatty acid biosynthesis, elongation (module M00083, complete in this genome)
Step 1: Acetyl-[acyl-carrier protein] + Malonyl-[acyl-carrier protein] => Acetoacetyl-[acp]. Acetyl-[acyl-carrier protein] + Malonyl-[acyl-carrier protein] <=> Acetoacetyl-[acp] + CO2 + Acyl-carrier protein (R04355, EC 2.3.1.179). Catalysed by 3-oxoacyl-[acyl-carrier-protein] synthase II: fabF (SA40_0850).
Step 2: Acetoacetyl-[acp] => (3R)-3-Hydroxybutanoyl-[acyl-carrier protein]. (3R)-3-Hydroxybutanoyl-[acyl-carrier protein] + NADP+ <=> Acetoacetyl-[acp] + NADPH + H+ (R04533, EC 1.1.1.100). Catalysed by 3-oxoacyl-[acyl-carrier protein] reductase: fabG (SA40_1104), SA40_1153.
Step 3: (3R)-3-Hydroxybutanoyl-[acyl-carrier protein] => But-2-enoyl-[acyl-carrier protein]. (3R)-3-Hydroxybutanoyl-[acyl-carrier protein] <=> But-2-enoyl-[acyl-carrier protein] + H2O (R04428, EC 4.2.1.59). Catalysed by 3-hydroxyacyl-[acyl-carrier-protein] dehydratase: fabZ (SA40_1858).
Step 4: But-2-enoyl-[acyl-carrier protein] => Butyryl-[acp]. Butyryl-[acp] + NAD+ <=> But-2-enoyl-[acyl-carrier protein] + NADH + H+ (R04429, EC 1.3.1.9). Catalysed by enoyl-[acyl-carrier protein] reductase I: fabI (SA40_0877). Alternatively: Butyryl-[acp] + NADP+ <=> But-2-enoyl-[acyl-carrier protein] + NADPH + H+ (R04430, EC 1.3.1.10). Catalysed by enoyl-[acyl-carrier protein] reductase I: fabI.
Step 5: Butyryl-[acp] + Malonyl-[acyl-carrier protein] => 3-Oxohexanoyl-[acp]. Butyryl-[acp] + Malonyl-[acyl-carrier protein] <=> 3-Oxohexanoyl-[acp] + CO2 + Acyl-carrier protein (R04952, EC 2.3.1.179). Catalysed by 3-oxoacyl-[acyl-carrier-protein] synthase II: fabF.
Step 6: 3-Oxohexanoyl-[acp] => (3R)-3-Hydroxyhexanoyl-[acyl-carrier protein]. (3R)-3-Hydroxyhexanoyl-[acyl-carrier protein] + NADP+ <=> 3-Oxohexanoyl-[acp] + NADPH + H+ (R04953, EC 1.1.1.100). Catalysed by 3-oxoacyl-[acyl-carrier protein] reductase: fabG, SA40_1153.
Step 7: (3R)-3-Hydroxyhexanoyl-[acyl-carrier protein] => trans-Hex-2-enoyl-[acp]. (3R)-3-Hydroxyhexanoyl-[acyl-carrier protein] <=> trans-Hex-2-enoyl-[acp] + H2O (R04954, EC 4.2.1.59). Catalysed by 3-hydroxyacyl-[acyl-carrier-protein] dehydratase: fabZ.
Step 8: trans-Hex-2-enoyl-[acp] => Hexanoyl-[acp]. Hexanoyl-[acp] + NAD+ <=> trans-Hex-2-enoyl-[acp] + NADH + H+ (R04955, EC 1.3.1.9). Catalysed by enoyl-[acyl-carrier protein] reductase I: fabI. Alternatively: Hexanoyl-[acp] + NADP+ <=> trans-Hex-2-enoyl-[acp] + NADPH + H+ (R04956, EC 1.3.1.10). Catalysed by enoyl-[acyl-carrier protein] reductase I: fabI.
Step 9: Hexanoyl-[acp] + Malonyl-[acyl-carrier protein] => 3-Oxooctanoyl-[acp]. Hexanoyl-[acp] + Malonyl-[acyl-carrier protein] <=> 3-Oxooctanoyl-[acp] + CO2 + Acyl-carrier protein (R04957, EC 2.3.1.179). Catalysed by 3-oxoacyl-[acyl-carrier-protein] synthase II: fabF.
Step 10: 3-Oxooctanoyl-[acp] => (3R)-3-Hydroxyoctanoyl-[acyl-carrier protein]. (3R)-3-Hydroxyoctanoyl-[acyl-carrier protein] + NADP+ <=> 3-Oxooctanoyl-[acp] + NADPH + H+ (R04536, EC 1.1.1.100). Catalysed by 3-oxoacyl-[acyl-carrier protein] reductase: fabG, SA40_1153.
Step 11: (3R)-3-Hydroxyoctanoyl-[acyl-carrier protein] => trans-Oct-2-enoyl-[acp]. (3R)-3-Hydroxyoctanoyl-[acyl-carrier protein] <=> trans-Oct-2-enoyl-[acp] + H2O (R04537, EC 4.2.1.59). Catalysed by 3-hydroxyacyl-[acyl-carrier-protein] dehydratase: fabZ.
Step 12: trans-Oct-2-enoyl-[acp] => Octanoyl-[acp]. Octanoyl-[acp] + NAD+ <=> trans-Oct-2-enoyl-[acp] + NADH + H+ (R04958, EC 1.3.1.9). Catalysed by enoyl-[acyl-carrier protein] reductase I: fabI. Alternatively: Octanoyl-[acp] + NADP+ <=> trans-Oct-2-enoyl-[acp] + NADPH + H+ (R04959, EC 1.3.1.10). Catalysed by enoyl-[acyl-carrier protein] reductase I: fabI.
Step 13: Octanoyl-[acp] + Malonyl-[acyl-carrier protein] => 3-Oxodecanoyl-[acp]. Octanoyl-[acp] + Malonyl-[acyl-carrier protein] <=> 3-Oxodecanoyl-[acp] + CO2 + Acyl-carrier protein (R04960, EC 2.3.1.179). Catalysed by 3-oxoacyl-[acyl-carrier-protein] synthase II: fabF.
Step 14: 3-Oxodecanoyl-[acp] => (3R)-3-Hydroxydecanoyl-[acyl-carrier protein]. (3R)-3-Hydroxydecanoyl-[acyl-carrier protein] + NADP+ <=> 3-Oxodecanoyl-[acp] + NADPH (R04534, EC 1.1.1.100). Catalysed by 3-oxoacyl-[acyl-carrier protein] reductase: fabG, SA40_1153.
Step 15: (3R)-3-Hydroxydecanoyl-[acyl-carrier protein] => trans-Dec-2-enoyl-[acp]. (3R)-3-Hydroxydecanoyl-[acyl-carrier protein] <=> trans-Dec-2-enoyl-[acp] + H2O (R04535, EC 4.2.1.59). Catalysed by 3-hydroxyacyl-[acyl-carrier-protein] dehydratase: fabZ.
Step 16: trans-Dec-2-enoyl-[acp] => Decanoyl-[acp]. Decanoyl-[acp] + NAD+ <=> trans-Dec-2-enoyl-[acp] + NADH + H+ (R04961, EC 1.3.1.9). Catalysed by enoyl-[acyl-carrier protein] reductase I: fabI. Alternatively: Decanoyl-[acp] + NADP+ <=> trans-Dec-2-enoyl-[acp] + NADPH + H+ (R04962, EC 1.3.1.10). Catalysed by enoyl-[acyl-carrier protein] reductase I: fabI.
Step 17: Decanoyl-[acp] + Malonyl-[acyl-carrier protein] => 3-Oxododecanoyl-[acp]. Decanoyl-[acp] + Malonyl-[acyl-carrier protein] <=> 3-Oxododecanoyl-[acp] + CO2 + Acyl-carrier protein (R04963, EC 2.3.1.179). Catalysed by 3-oxoacyl-[acyl-carrier-protein] synthase II: fabF.
Step 18: 3-Oxododecanoyl-[acp] => (3R)-3-Hydroxydodecanoyl-[acyl-carrier protein]. (3R)-3-Hydroxydodecanoyl-[acyl-carrier protein] + NADP+ <=> 3-Oxododecanoyl-[acp] + NADPH + H+ (R04964, EC 1.1.1.100). Catalysed by 3-oxoacyl-[acyl-carrier protein] reductase: fabG, SA40_1153.
Step 19: (3R)-3-Hydroxydodecanoyl-[acyl-carrier protein] => trans-Dodec-2-enoyl-[acp]. (3R)-3-Hydroxydodecanoyl-[acyl-carrier protein] <=> trans-Dodec-2-enoyl-[acp] + H2O (R04965, EC 4.2.1.59). Catalysed by 3-hydroxyacyl-[acyl-carrier-protein] dehydratase: fabZ.
Step 20: trans-Dodec-2-enoyl-[acp] => Dodecanoyl-[acyl-carrier protein]. Dodecanoyl-[acyl-carrier protein] + NAD+ <=> trans-Dodec-2-enoyl-[acp] + NADH + H+ (R04724, EC 1.3.1.9). Catalysed by enoyl-[acyl-carrier protein] reductase I: fabI. Alternatively: Dodecanoyl-[acyl-carrier protein] + NADP+ <=> trans-Dodec-2-enoyl-[acp] + NADPH + H+ (R04725, EC 1.3.1.10). Catalysed by enoyl-[acyl-carrier protein] reductase I: fabI.
Step 21: Dodecanoyl-[acyl-carrier protein] + Malonyl-[acyl-carrier protein] => 3-Oxotetradecanoyl-[acp]. Dodecanoyl-[acyl-carrier protein] + Malonyl-[acyl-carrier protein] <=> 3-Oxotetradecanoyl-[acp] + CO2 + Acyl-carrier protein (R04726, EC 2.3.1.179). Catalysed by 3-oxoacyl-[acyl-carrier-protein] synthase II: fabF.
Step 22: 3-Oxotetradecanoyl-[acp] => (3R)-3-Hydroxytetradecanoyl-[acyl-carrier protein]. (3R)-3-Hydroxytetradecanoyl-[acyl-carrier protein] + NADP+ <=> 3-Oxotetradecanoyl-[acp] + NADPH + H+ (R04566, EC 1.1.1.100). Catalysed by 3-oxoacyl-[acyl-carrier protein] reductase: fabG, SA40_1153.
Step 23: (3R)-3-Hydroxytetradecanoyl-[acyl-carrier protein] => trans-Tetradec-2-enoyl-[acp]. (3R)-3-Hydroxytetradecanoyl-[acyl-carrier protein] <=> trans-Tetradec-2-enoyl-[acp] + H2O (R04568, EC 4.2.1.59). Catalysed by 3-hydroxyacyl-[acyl-carrier-protein] dehydratase: fabZ.
Step 24: trans-Tetradec-2-enoyl-[acp] => Tetradecanoyl-[acp]. Tetradecanoyl-[acp] + NAD+ <=> trans-Tetradec-2-enoyl-[acp] + NADH + H+ (R04966, EC 1.3.1.9). Catalysed by enoyl-[acyl-carrier protein] reductase I: fabI. Alternatively: Tetradecanoyl-[acp] + NADP+ <=> trans-Tetradec-2-enoyl-[acp] + NADPH + H+ (R04967, EC 1.3.1.10). Catalysed by enoyl-[acyl-carrier protein] reductase I: fabI.
Step 25: Tetradecanoyl-[acp] + Malonyl-[acyl-carrier protein] => 3-Oxohexadecanoyl-[acp]. Tetradecanoyl-[acp] + Malonyl-[acyl-carrier protein] <=> 3-Oxohexadecanoyl-[acp] + CO2 + Acyl-carrier protein (R04968, EC 2.3.1.179). Catalysed by 3-oxoacyl-[acyl-carrier-protein] synthase II: fabF.
Step 26: 3-Oxohexadecanoyl-[acp] => (3R)-3-Hydroxypalmitoyl-[acyl-carrier protein]. (3R)-3-Hydroxypalmitoyl-[acyl-carrier protein] + NADP+ <=> 3-Oxohexadecanoyl-[acp] + NADPH + H+ (R04543, EC 1.1.1.100). Catalysed by 3-oxoacyl-[acyl-carrier protein] reductase: fabG, SA40_1153.
Step 27: (3R)-3-Hydroxypalmitoyl-[acyl-carrier protein] => trans-Hexadec-2-enoyl-[acp]. (3R)-3-Hydroxypalmitoyl-[acyl-carrier protein] <=> trans-Hexadec-2-enoyl-[acp] + H2O (R04544, EC 4.2.1.59). Catalysed by 3-hydroxyacyl-[acyl-carrier-protein] dehydratase: fabZ.
Step 28: trans-Hexadec-2-enoyl-[acp] => Hexadecanoyl-[acp]. Hexadecanoyl-[acp] + NAD+ <=> trans-Hexadec-2-enoyl-[acp] + NADH + H+ (R04969, EC 1.3.1.9). Catalysed by enoyl-[acyl-carrier protein] reductase I: fabI. Alternatively: Hexadecanoyl-[acp] + NADP+ <=> trans-Hexadec-2-enoyl-[acp] + NADPH + H+ (R04970, EC 1.3.1.10). Catalysed by enoyl-[acyl-carrier protein] reductase I: fabI.

Fatty acid biosynthesis, initiation (module M00082, complete in this genome)
Step 1: Acetyl-CoA => Malonyl-CoA. ATP + Acetyl-CoA + HCO3- <=> ADP + Orthophosphate + Malonyl-CoA (R00742, EC 6.4.1.2). Catalysed by acetyl-CoA carboxylase, biotin carboxylase subunit: accC (SA40_1398), SA40_1476; acetyl-CoA carboxylase carboxyl transferase subunit alpha: accA (SA40_1560); acetyl-CoA carboxylase carboxyl transferase subunit beta: accD (SA40_1561); acetyl-CoA carboxylase biotin carboxyl carrier protein: accB (SA40_1399), SA40_1477.
Step 2: Malonyl-CoA => Malonyl-[acyl-carrier protein]. Malonyl-CoA + Acyl-carrier protein <=> CoA + Malonyl-[acyl-carrier protein] (R01626, EC 2.3.1.39). Catalysed by [acyl-carrier-protein] S-malonyltransferase: fabD (SA40_1103).
Step 3: From the substrate of step 1: Acetyl-CoA => Acetyl-[acyl-carrier protein]. Reaction R01624. No gene is listed for this step.
Step 4: Acetyl-[acyl-carrier protein] + Malonyl-[acyl-carrier protein] => Acetoacetyl-[acp]. Reaction R04355 (fabF), as in step 1 of module M00083.
- Alternative to steps 3-4: Acetyl-CoA + Malonyl-[acyl-carrier protein] => Acetoacetyl-[acp]. Acetyl-CoA + Malonyl-[acyl-carrier protein] <=> Acetoacetyl-[acp] + CoA + CO2 (R10707, EC 2.3.1.180). Catalysed by 3-oxoacyl-[acyl-carrier-protein] synthase III: fabH (SA40_0849).

Further reactions
- (S)-3-Hydroxyhexadecanoyl-CoA <=> 3-Oxopalmitoyl-CoA. (S)-3-Hydroxyhexadecanoyl-CoA + NAD+ <=> 3-Oxopalmitoyl-CoA + NADH + H+ (R04737, EC 1.1.1.35). Catalysed by 3-hydroxyacyl-CoA dehydrogenase: fadB (SA40_0188).
- 3-Oxopalmitoyl-CoA <=> Tetradecanoyl-CoA + Acetyl-CoA. Tetradecanoyl-CoA + Acetyl-CoA <=> CoA + 3-Oxopalmitoyl-CoA (R03991, EC 2.3.1.16). Catalysed by acetyl-CoA acyltransferase: fadA (SA40_0187).
- (S)-3-Hydroxytetradecanoyl-CoA <=> 3-Oxotetradecanoyl-CoA. (S)-3-Hydroxytetradecanoyl-CoA + NAD+ <=> 3-Oxotetradecanoyl-CoA + NADH (R04739, EC 1.1.1.35). Catalysed by 3-hydroxyacyl-CoA dehydrogenase: fadB.
- 3-Oxotetradecanoyl-CoA <=> Lauroyl-CoA + Acetyl-CoA. Lauroyl-CoA + Acetyl-CoA <=> CoA + 3-Oxotetradecanoyl-CoA (R03858, EC 2.3.1.16). Catalysed by acetyl-CoA acyltransferase: fadA.
- (S)-3-Hydroxydodecanoyl-CoA <=> 3-Oxododecanoyl-CoA. (S)-3-Hydroxydodecanoyl-CoA + NAD+ <=> 3-Oxododecanoyl-CoA + NADH + H+ (R04741, EC 1.1.1.35). Catalysed by 3-hydroxyacyl-CoA dehydrogenase: fadB.
- 3-Oxododecanoyl-CoA <=> Decanoyl-CoA + Acetyl-CoA. Decanoyl-CoA + Acetyl-CoA <=> CoA + 3-Oxododecanoyl-CoA (R04742, EC 2.3.1.16). Catalysed by acetyl-CoA acyltransferase: fadA.
- (S)-Hydroxydecanoyl-CoA <=> 3-Oxodecanoyl-CoA. (S)-Hydroxydecanoyl-CoA + NAD+ <=> 3-Oxodecanoyl-CoA + NADH + H+ (R04743, EC 1.1.1.35). Catalysed by 3-hydroxyacyl-CoA dehydrogenase: fadB.
- 3-Oxodecanoyl-CoA <=> Octanoyl-CoA + Acetyl-CoA. Octanoyl-CoA + Acetyl-CoA <=> CoA + 3-Oxodecanoyl-CoA (R03778, EC 2.3.1.16). Catalysed by acetyl-CoA acyltransferase: fadA.
- (S)-3-Hydroxyoctanoyl-CoA <=> 3-Oxooctanoyl-CoA. (S)-3-Hydroxyoctanoyl-CoA + NAD+ <=> 3-Oxooctanoyl-CoA + NADH + H+ (R04745, EC 1.1.1.35). Catalysed by 3-hydroxyacyl-CoA dehydrogenase: fadB.
- 3-Oxooctanoyl-CoA <=> Hexanoyl-CoA + Acetyl-CoA. Hexanoyl-CoA + Acetyl-CoA <=> CoA + 3-Oxooctanoyl-CoA (R04747, EC 2.3.1.16). Catalysed by acetyl-CoA acyltransferase: fadA.
- (S)-Hydroxyhexanoyl-CoA <=> 3-Oxohexanoyl-CoA. (S)-Hydroxyhexanoyl-CoA + NAD+ <=> 3-Oxohexanoyl-CoA + NADH + H+ (R04748, EC 1.1.1.35). Catalysed by 3-hydroxyacyl-CoA dehydrogenase: fadB.
- 3-Oxohexanoyl-CoA <=> Butanoyl-CoA + Acetyl-CoA. Acetyl-CoA + Butanoyl-CoA <=> CoA + 3-Oxohexanoyl-CoA (R01177, EC 2.3.1.16, 2.3.1.9). Catalysed by acetyl-CoA C-acetyltransferase: thl (SA40_0310), SA40_0516; acetyl-CoA acyltransferase: fadA.
- (S)-3-Hydroxybutanoyl-CoA <=> Acetoacetyl-CoA. (S)-3-Hydroxybutanoyl-CoA + NAD+ <=> Acetoacetyl-CoA + NADH + H+ (R01975, EC 1.1.1.35). Catalysed by 3-hydroxyacyl-CoA dehydrogenase: fadB.
- Acetoacetyl-CoA <=> Acetyl-CoA. 2 Acetyl-CoA <=> CoA + Acetoacetyl-CoA (R00238, EC 2.3.1.16, 2.3.1.9). Catalysed by acetyl-CoA C-acetyltransferase: thl, SA40_0516; acetyl-CoA acyltransferase: fadA.
- Hexadecanoic acid => Palmitoyl-CoA. ATP + Hexadecanoic acid + CoA <=> AMP + Palmitoyl-CoA + Diphosphate (R01280, EC 6.2.1.3). Catalysed by long-chain-fatty-acid---CoA ligase: fadE (SA40_0190), SA40_0515.
- Hexadecanoyl-[acp] => 3-Oxostearoyl-[acp]. Hexadecanoyl-[acp] + Malonyl-[acyl-carrier protein] <=> 3-Oxostearoyl-[acp] + Acyl-carrier protein + CO2 (R07762, EC 2.3.1.179). Catalysed by 3-oxoacyl-[acyl-carrier-protein] synthase II: fabF.
- 3-Oxostearoyl-[acp] => (3R)-3-Hydroxyoctadecanoyl-[acyl-carrier protein]. 3-Oxostearoyl-[acp] + NADPH + H+ <=> (3R)-3-Hydroxyoctadecanoyl-[acyl-carrier protein] + NADP+ (R07763, EC 1.1.1.100). Catalysed by 3-oxoacyl-[acyl-carrier protein] reductase: fabG, SA40_1153.
- (3R)-3-Hydroxyoctadecanoyl-[acyl-carrier protein] => (2E)-Octadecenoyl-[acp]. (3R)-3-Hydroxyoctadecanoyl-[acyl-carrier protein] <=> (2E)-Octadecenoyl-[acp] + H2O (R07764, EC 2.3.1.-, 4.2.1.-). Catalysed by 3-hydroxyacyl-[acyl-carrier-protein] dehydratase: fabZ.
- (2E)-Octadecenoyl-[acp] => Octadecanoyl-[acyl-carrier protein]. (2E)-Octadecenoyl-[acp] + NADH + H+ <=> Octadecanoyl-[acyl-carrier protein] + NAD+ (R07765, EC 1.3.1.9). Catalysed by enoyl-[acyl-carrier protein] reductase I: fabI.

Modules complete in this genome
- beta-Oxidation, acyl-CoA synthesis (M00086)
- Fatty acid biosynthesis, initiation (M00082)
- Fatty acid biosynthesis, elongation (M00083)
